CoA synthesis in Clostridium sporosphaeroides DSM 1294
Subsystem of AGORA 1.03 Clostridium sporosphaeroides DSM 1294, a genome-scale metabolic model of Clostridium sporosphaeroides DSM 1294. It holds 11 reactions and 13 genes.

1. acyl-carrier protein synthase, EC 2.7.8.7
   apoprotein + Coenzyme A → acyl carrier protein + proton + adenosine 3,5-bismonophosphate(4-)  (cytosol)
   Genes: g.29574.CDS.509 or g.29574.CDS.352

2. 2 dehydropantoate formaldehyde lyase 3 methyl 2 oxobutanoate forming
   2-Dehydropantoate ⇌ 3-methyl-2-oxobutanoate + formaldehyde  (cytosol)
   Genes: g.29574.CDS.3014

3. 3-methyl-2-oxobutanoate hydroxymethyltransferase, EC 2.1.2.11
   3-methyl-2-oxobutanoate + Water + 5,10-Methylenetetrahydrofolate → 2-Dehydropantoate + 5,6,7,8-Tetrahydrofolate  (cytosol)
   Genes: g.29574.CDS.3014

4. 2 dehydropantoate 2 reductase
   2-Dehydropantoate + proton + Nicotinamide adenine dinucleotide phosphate - reduced ⇌ Nicotinamide adenine dinucleotide phosphate + (R)-Pantoate  (cytosol)
   Genes: 1121334.3.peg.1361

5. pantothenate synthase, EC 6.3.2.1
   beta-alanine + ATP + (R)-Pantoate → AMP + proton + (R)-Pantothenate + Diphosphate  (cytosol)
   Genes: unknown gene

6. Pantothenate Kinase, EC 2.7.1.33
   ATP + (R)-Pantothenate → D-4-Phosphopantothenate + ADP + proton  (cytosol)
   Genes: 1121334.3.peg.249 or 1121334.3.peg.2980 or 1121334.3.peg.3237

7. Phosphopantothenate-Cysteine Ligase, EC 6.3.2, 6.3.2.5
   D-4-Phosphopantothenate + ATP + L-cysteine → N-((R)-4-Phosphopantothenoyl)-L-cysteine + AMP + proton + Diphosphate  (cytosol)
   Genes: 1121334.3.peg.250 or 1121334.3.peg.251

8. Phosphopantothenoylcysteine Decarboxylase, EC 4.1.1.36
   N-((R)-4-Phosphopantothenoyl)-L-cysteine + proton → carbon dioxide + Pantetheine 4-phosphate  (cytosol)
   Genes: 1121334.3.peg.250

9. Phosphopantetheine Adenylyltransferase (Ec 2.7.7.3)
   ATP + proton + Pantetheine 4-phosphate → Dephospho-CoA + Diphosphate  (cytosol)
   Genes: 1121334.3.peg.1730

10. Dephospho Coenzyme A Kinase, EC 2.7.1.24
   ATP + Dephospho-CoA → ADP + Coenzyme A + proton  (cytosol)
   Genes: 1121334.3.peg.667

11. (R)-4-Phosphopantothenate:L-Cysteine Ligase Ec:6.3.2.5
   D-4-Phosphopantothenate + CTP + L-cysteine → N-((R)-4-Phosphopantothenoyl)-L-cysteine + CMP + proton + Diphosphate  (cytosol)
   Genes: g.29574.CDS.551 or g.29574.CDS.979

Genes: g.29574.CDS.3014, g.29574.CDS.509, g.29574.CDS.352, 1121334.3.peg.667, 1121334.3.peg.1361, 1121334.3.peg.249, 1121334.3.peg.2980, 1121334.3.peg.3237, 1121334.3.peg.250, 1121334.3.peg.251, 1121334.3.peg.1730, g.29574.CDS.551, g.29574.CDS.979